One subsystem of IAI1 (AuReMe/MeneVal), a genome-scale metabolic model of an organism or community that the file does not name: 4 reactions and 7 genes.

- GDP + a reduced thioredoxin -> dGDP + an oxidized thioredoxin + H2O in the cytosol. ribonucleoside-diphosphate reductase 2, encoded by (ECIAI1_2771) or (ECIAI1_2312) or (ECIAI1_2772) or (ECIAI1_2313) or (ECIAI1_2893).
- dGDP + ATP -> dGTP + ADP in the cytosol. multifunctional nucleoside diphosphate kinase and apyrimidinic endonuclease and 3'-phosphodiesterase, encoded by ECIAI1_2570.
- formate + GTP + H+ -> dGTP + CO2 + H2O in the cytosol. anaerobic ribonucleoside-triphosphate reductase, encoded by ECIAI1_4470.
- GDP + a reduced NrdH glutaredoxin-like protein -> dGDP + an oxidized NrdH glutaredoxin-like protein + H2O in the cytosol. ribonucleoside-diphosphate reductase 2, encoded by (ECIAI1_2771) or (ECIAI1_2312) or (ECIAI1_2772) or (ECIAI1_2313) or (ECIAI1_2893).

Subsystem: guanosine deoxyribonucleotides de novo biosynthesis II